One subsystem of 1441379.3 (emmamglass/Bacterial_Pathogens_GENRE_Database), a genome-scale metabolic model of Mycoplasmoides pneumoniae M29: 5 reactions and 8 genes.
The model file names no subsystems; reactions are grouped by the subsystem or pathway that their identifiers have in BiGG, VMH, KEGG or MetaCyc, so a group may be only a fragment of its pathway.
Identifiers like mpn:MPN240 are KEGG genes, often of other species, which seem to stand in for this genome's matching genes.

- 3 NADPH + Selenite + 4 H+ ⇌ 3 NADP + Selenide + 3 H2O in the cytosol. Hydrogen selenide:NADP+ oxidoreductase (EC 1.8.1.-, 1.8.1.9), encoded by mpn:MPN240 or mkn:MKAN_27165.
- Selenocysteine + AH2 ⇌ L-Alanine + Selenide + A in the cytosol. CHLREDRAFT_179884 aminotransferase-like protein [SP:A8JGE3_CHLRE] (EC 4.4.1.16), encoded by mpn:MPN487.
- Methylselenic acid + 2 NADPH + 3 H+ ⇌ Methaneselenol + 2 H2O + 2 NADP in the cytosol. methaneselenol:NADP+ oxidoreductase (EC 1.8.1.9), encoded by mpn:MPN240 or mkn:MKAN_27165.
- Selenomethionine + ATP + 2 H+ + tRNA(Met) ⇌ Selenomethionyl-tRNA(Met) + PPi + AMP in the cytosol. Selenomethionine:tRNAMet ligase (AMP-forming) (EC 6.1.1.10), encoded by mpn:MPN023.
- Selenate + ATP ⇌ PPi + Adenylylselenate in the cytosol. ATP:selenate adenylyltransferase (EC 2.7.7.4), encoded by bsym:CIT39_26695 or ppse:BN5_3491 or noa:BKM31_10935 or alus:STSP2_01044.

Genes: mpn:MPN240, mkn:MKAN_27165, mpn:MPN023, mpn:MPN487, bsym:CIT39_26695, ppse:BN5_3491, noa:BKM31_10935, alus:STSP2_01044

Subsystem: Selenocompound metabolism